Pathway: Metabolic pathways - Pandoraea oxalativorans (part 2 of 9)
KEGG pathway pox01100
Organism: Pandoraea oxalativorans (Prokaryotes > Bacteria > Betaproteobacteria > Pandoraea)
Projected from a reference pathway through KEGG orthologs, so not all of it need apply to this organism.

## Valine/isoleucine biosynthesis, pyruvate => valine / 2-oxobutanoate => isoleucine (module M00019, complete in this genome)
8) (R)-3-Hydroxy-3-methyl-2-oxopentanoate => (R)-2,3-Dihydroxy-3-methylpentanoate. (R)-2,3-Dihydroxy-3-methylpentanoate + NADP+ <=> (R)-3-Hydroxy-3-methyl-2-oxopentanoate + NADPH + H+ (R05068, EC 1.1.1.86). Catalysed by ketol-acid reductoisomerase: MB84_19465.
9) (R)-2,3-Dihydroxy-3-methylpentanoate <=> (S)-3-Methyl-2-oxopentanoic acid. (R)-2,3-Dihydroxy-3-methylpentanoate <=> (S)-3-Methyl-2-oxopentanoic acid + H2O (R05070, EC 4.2.1.9). Catalysed by dihydroxy-acid dehydratase: MB84_10675, MB84_10680, MB84_20520.
10) (S)-3-Methyl-2-oxopentanoic acid <=> L-Isoleucine. L-Isoleucine + 2-Oxoglutarate <=> (S)-3-Methyl-2-oxopentanoic acid + L-Glutamate (R02199, EC 2.6.1.42). Catalysed by branched-chain amino acid aminotransferase: MB84_07800.

## Histidine biosynthesis, PRPP => histidine (module M00026, complete in this genome)
1) 5-Phospho-alpha-D-ribose 1-diphosphate <=> 1-(5-Phospho-D-ribosyl)-ATP. 1-(5-Phospho-D-ribosyl)-ATP + Diphosphate <=> ATP + 5-Phospho-alpha-D-ribose 1-diphosphate (R01071, EC 2.4.2.17). Catalysed by ATP phosphoribosyltransferase: MB84_02530; ATP phosphoribosyltransferase regulatory subunit: MB84_14210.
2) 1-(5-Phospho-D-ribosyl)-ATP <=> Phosphoribosyl-AMP. 1-(5-Phospho-D-ribosyl)-ATP + H2O <=> Phosphoribosyl-AMP + Diphosphate (R04035, EC 3.6.1.31). Catalysed by phosphoribosyl-ATP pyrophosphohydrolase: MB84_02480.
3) Phosphoribosyl-AMP <=> 5-(5-Phospho-D-ribosylaminoformimino)-1-(5-phosphoribosyl)-imidazole-4-carboxamide. Phosphoribosyl-AMP + H2O <=> 5-(5-Phospho-D-ribosylaminoformimino)-1-(5-phosphoribosyl)-imidazole-4-carboxamide (R04037, EC 3.5.4.19). Catalysed by phosphoribosyl-AMP cyclohydrolase: MB84_02485.
4) 5-(5-Phospho-D-ribosylaminoformimino)-1-(5-phosphoribosyl)-imidazole-4-carboxamide <=> N-(5'-Phospho-D-1'-ribulosylformimino)-5-amino-1-(5''-phospho-D-ribosyl)-4-imidazolecarboxamide (R04640, EC 5.3.1.16). Catalysed by phosphoribosylformimino-5-aminoimidazole carboxamide ribotide isomerase: MB84_02495.
5) N-(5'-Phospho-D-1'-ribulosylformimino)-5-amino-1-(5''-phospho-D-ribosyl)-4-imidazolecarboxamide <=> D-erythro-1-(Imidazol-4-yl)glycerol 3-phosphate. N-(5'-Phospho-D-1'-ribulosylformimino)-5-amino-1-(5''-phospho-D-ribosyl)-4-imidazolecarboxamide + L-Glutamine <=> D-erythro-1-(Imidazol-4-yl)glycerol 3-phosphate + 1-(5'-Phosphoribosyl)-5-amino-4-imidazolecarboxamide + L-Glutamate (R04558, EC 4.3.2.10). Catalysed by imidazole glycerol-phosphate synthase subunit HisF: MB84_02490; imidazole glycerol-phosphate synthase subunit HisH: MB84_02500.
6) D-erythro-1-(Imidazol-4-yl)glycerol 3-phosphate <=> 3-(Imidazol-4-yl)-2-oxopropyl phosphate. D-erythro-1-(Imidazol-4-yl)glycerol 3-phosphate <=> 3-(Imidazol-4-yl)-2-oxopropyl phosphate + H2O (R03457, EC 4.2.1.19). Catalysed by imidazoleglycerol-phosphate dehydratase: MB84_02510.
7) 3-(Imidazol-4-yl)-2-oxopropyl phosphate <=> L-Histidinol phosphate. L-Histidinol phosphate + 2-Oxoglutarate <=> 3-(Imidazol-4-yl)-2-oxopropyl phosphate + L-Glutamate (R03243, EC 2.6.1.9). Catalysed by histidinol-phosphate aminotransferase: MB84_02515, MB84_13835.
8) L-Histidinol phosphate <=> L-Histidinol. L-Histidinol phosphate + H2O <=> L-Histidinol + Orthophosphate (R03013, EC 3.1.3.15). Catalysed by histidinol-phosphatase: MB84_12075.
9) L-Histidinol <=> L-Histidinal. L-Histidinol + NAD+ <=> L-Histidinal + NADH + H+ (R03012, EC 1.1.1.23). Catalysed by histidinol dehydrogenase: MB84_02525.
10) L-Histidinal <=> L-Histidine. L-Histidinal + H2O + NAD+ <=> L-Histidine + NADH + H+ (R01163, EC 1.1.1.23). Catalysed by histidinol dehydrogenase: MB84_02525.

## Lysine biosynthesis, succinyl-DAP pathway, aspartate => lysine (module M00016, complete in this genome)
1) L-Aspartate <=> 4-Phospho-L-aspartate. ATP + L-Aspartate <=> ADP + 4-Phospho-L-aspartate (R00480, EC 2.7.2.4). Catalysed by aspartate kinase: MB84_13950.
2) 4-Phospho-L-aspartate <=> L-Aspartate 4-semialdehyde. L-Aspartate 4-semialdehyde + Orthophosphate + NADP+ <=> 4-Phospho-L-aspartate + NADPH + H+ (R02291, EC 1.2.1.11). Catalysed by aspartate-semialdehyde dehydrogenase: MB84_13770.
3) L-Aspartate 4-semialdehyde <=> (2S,4S)-4-Hydroxy-2,3,4,5-tetrahydrodipicolinate. L-Aspartate 4-semialdehyde + Pyruvate <=> (2S,4S)-4-Hydroxy-2,3,4,5-tetrahydrodipicolinate + H2O (R10147, EC 4.3.3.7). Catalysed by 4-hydroxy-tetrahydrodipicolinate synthase: MB84_10280, MB84_11125, MB84_13450, MB84_17465, MB84_17720.
4) (2S,4S)-4-Hydroxy-2,3,4,5-tetrahydrodipicolinate <=> 2,3,4,5-Tetrahydrodipicolinate. 2,3,4,5-Tetrahydrodipicolinate + NAD+ + H2O <=> (2S,4S)-4-Hydroxy-2,3,4,5-tetrahydrodipicolinate + NADH + H+ (R04198, EC 1.17.1.8). Catalysed by 4-hydroxy-tetrahydrodipicolinate reductase: MB84_01225. Alternatively: 2,3,4,5-Tetrahydrodipicolinate + NADP+ + H2O <=> (2S,4S)-4-Hydroxy-2,3,4,5-tetrahydrodipicolinate + NADPH + H+ (R04199, EC 1.17.1.8). Catalysed by 4-hydroxy-tetrahydrodipicolinate reductase: MB84_01225.
5) 2,3,4,5-Tetrahydrodipicolinate <=> N-Succinyl-2-L-amino-6-oxoheptanedioate. Succinyl-CoA + 2,3,4,5-Tetrahydrodipicolinate + H2O <=> CoA + N-Succinyl-2-L-amino-6-oxoheptanedioate (R04365, EC 2.3.1.117). Catalysed by 2,3,4,5-tetrahydropyridine-2,6-dicarboxylate N-succinyltransferase: MB84_15375.
6) N-Succinyl-2-L-amino-6-oxoheptanedioate <=> N-Succinyl-LL-2,6-diaminoheptanedioate. N-Succinyl-LL-2,6-diaminoheptanedioate + 2-Oxoglutarate <=> N-Succinyl-2-L-amino-6-oxoheptanedioate + L-Glutamate (R04475, EC 2.6.1.17). Catalysed by acetylornithine/N-succinyldiaminopimelate aminotransferase: MB84_23930; N-succinyldiaminopimelate aminotransferase: MB84_15380.
7) N-Succinyl-LL-2,6-diaminoheptanedioate <=> LL-2,6-Diaminoheptanedioate. N-Succinyl-LL-2,6-diaminoheptanedioate + H2O <=> Succinate + LL-2,6-Diaminoheptanedioate (R02734, EC 3.5.1.18). Catalysed by succinyl-diaminopimelate desuccinylase: MB84_15365.
8) LL-2,6-Diaminoheptanedioate <=> meso-2,6-Diaminoheptanedioate (R02735, EC 5.1.1.7). Catalysed by diaminopimelate epimerase: MB84_05580.
9) meso-2,6-Diaminoheptanedioate <=> L-Lysine. meso-2,6-Diaminoheptanedioate <=> L-Lysine + CO2 (R00451, EC 4.1.1.20). Catalysed by diaminopimelate decarboxylase: MB84_02725.

## Cobalamin biosynthesis, cobyrinate a,c-diamide => cobalamin (module M00122, complete in this genome)
1) Cob(II)yrinate a,c diamide <=> Adenosyl cobyrinate a,c diamide. 2 ATP + 2 Cob(II)yrinate a,c diamide + [Reduced NADPH---hemoprotein reductase] <=> 2 Triphosphate + 2 Adenosyl cobyrinate a,c diamide + [Oxidized NADPH---hemoprotein reductase] (R12184, EC 2.5.1.17). Catalysed by cob(I)alamin adenosyltransferase: MB84_24510; cob(I)alamin adenosyltransferase: MB84_10900.
2) Adenosyl cobyrinate a,c diamide <=> Adenosyl cobyrinate hexaamide. Adenosyl cobyrinate a,c diamide + 4 L-Glutamine + 4 ATP + 4 H2O <=> Adenosyl cobyrinate hexaamide + 4 L-Glutamate + 4 Orthophosphate + 4 ADP (R05225, EC 6.3.5.10). Catalysed by adenosylcobyric acid synthase: MB84_10945.
3) Adenosyl cobyrinate hexaamide <=> Adenosyl cobinamide. ATP + Adenosyl cobyrinate hexaamide + (R)-1-Aminopropan-2-ol <=> ADP + Orthophosphate + Adenosyl cobinamide (R07302, EC 6.3.1.10). Catalysed by cobalamin biosynthesis protein CobC: MB84_10930; adenosylcobinamide-phosphate synthase: MB84_10935, MB84_12900.
4) Adenosyl cobinamide <=> Adenosyl cobinamide phosphate. Adenosyl cobinamide + ATP <=> Adenosyl cobinamide phosphate + ADP (R05221, EC 2.7.1.156). Catalysed by adenosylcobinamide kinase / adenosylcobinamide-phosphate guanylyltransferase: MB84_10940. Alternatively: Adenosyl cobinamide + GTP <=> Adenosyl cobinamide phosphate + GDP (R06558, EC 2.7.1.156). Catalysed by adenosylcobinamide kinase / adenosylcobinamide-phosphate guanylyltransferase: MB84_10940.
* Alternative to steps 3-4: Adenosyl cobyrinate hexaamide <=> Adenosyl cobinamide phosphate. Adenosyl cobyrinate hexaamide + D-1-Aminopropan-2-ol O-phosphate + ATP <=> Adenosyl cobinamide phosphate + ADP + Orthophosphate (R06529, EC 6.3.1.10). Catalysed by cobalamin biosynthesis protein CobC: MB84_10930; adenosylcobinamide-phosphate synthase: MB84_10935, MB84_12900.
5) Adenosyl cobinamide phosphate <=> Adenosine-GDP-cobinamide. Adenosyl cobinamide phosphate + GTP <=> Adenosine-GDP-cobinamide + Diphosphate (R05222, EC 2.7.7.62). Catalysed by adenosylcobinamide kinase / adenosylcobinamide-phosphate guanylyltransferase: MB84_10940.
6) New starting compound: Dimethylbenzimidazole <=> N1-(5-Phospho-alpha-D-ribosyl)-5,6-dimethylbenzimidazole. Nicotinate D-ribonucleotide + Dimethylbenzimidazole <=> Nicotinate + N1-(5-Phospho-alpha-D-ribosyl)-5,6-dimethylbenzimidazole + H+ (R04148, EC 2.4.2.21). Catalysed by nicotinate-nucleotide--dimethylbenzimidazole phosphoribosyltransferase: MB84_10905.
7) N1-(5-Phospho-alpha-D-ribosyl)-5,6-dimethylbenzimidazole <=> alpha-Ribazole. N1-(5-Phospho-alpha-D-ribosyl)-5,6-dimethylbenzimidazole + H2O <=> alpha-Ribazole + Orthophosphate (R04594, EC 3.1.3.73). Catalysed by alpha-ribazole phosphatase: MB84_10915.
8) Adenosine-GDP-cobinamide + alpha-Ribazole <=> Cobamide coenzyme. Cobamide coenzyme + GMP <=> Adenosine-GDP-cobinamide + alpha-Ribazole (R05223, EC 2.7.8.26). Catalysed by adenosylcobinamide-GDP ribazoletransferase: MB84_10910.

## Gluconeogenesis, oxaloacetate => fructose-6P (module M00003, complete in this genome)
1) Oxaloacetate <=> Phosphoenolpyruvate. GTP + Oxaloacetate <=> GDP + Phosphoenolpyruvate + CO2 (R00431, EC 4.1.1.32). Catalysed by phosphoenolpyruvate carboxykinase (GTP): MB84_05165. Alternatively: ITP + Oxaloacetate <=> IDP + Phosphoenolpyruvate + CO2 (R00726, EC 4.1.1.32). Catalysed by phosphoenolpyruvate carboxykinase (GTP): MB84_05165.
2) Phosphoenolpyruvate <=> 2-Phospho-D-glycerate. 2-Phospho-D-glycerate <=> Phosphoenolpyruvate + H2O (R00658, EC 4.2.1.11). Catalysed by enolase 1/2/3: MB84_13390.
3) 2-Phospho-D-glycerate <=> 3-Phospho-D-glycerate (R01518, EC 5.4.2.11). Catalysed by 2,3-bisphosphoglycerate-dependent phosphoglycerate mutase: gpmA (MB84_07085); 2,3-bisphosphoglycerate-dependent phosphoglycerate mutase: MB84_08980.
4) 3-Phospho-D-glycerate <=> 3-Phospho-D-glyceroyl phosphate. ATP + 3-Phospho-D-glycerate <=> ADP + 3-Phospho-D-glyceroyl phosphate (R01512, EC 2.7.2.3). Catalysed by phosphoglycerate kinase: MB84_22870.
5) 3-Phospho-D-glyceroyl phosphate <=> D-Glyceraldehyde 3-phosphate. D-Glyceraldehyde 3-phosphate + Orthophosphate + NAD+ <=> 3-Phospho-D-glyceroyl phosphate + NADH + H+ (R01061, EC 1.2.1.12). Catalysed by glyceraldehyde 3-phosphate dehydrogenase (phosphorylating): MB84_01245.
6) D-Glyceraldehyde 3-phosphate <=> Glycerone phosphate (R01015, EC 5.3.1.1). Catalysed by triosephosphate isomerase (TIM): MB84_13500.
7) Glycerone phosphate + D-Glyceraldehyde 3-phosphate <=> D-Fructose 1,6-bisphosphate. D-Fructose 1,6-bisphosphate <=> Glycerone phosphate + D-Glyceraldehyde 3-phosphate (R01068, EC 4.1.2.13). Catalysed by fructose-bisphosphate aldolase, class II: MB84_22860.
8) D-Fructose 1,6-bisphosphate <=> D-Fructose 6-phosphate. D-Fructose 1,6-bisphosphate + H2O <=> D-Fructose 6-phosphate + Orthophosphate (R00762, EC 3.1.3.11). Catalysed by fructose-1,6-bisphosphatase I: MB84_21720.

## Ubiquinone biosynthesis, prokaryotes, chorismate (+ polyprenyl-PP) => ubiquinol (module M00117, complete in this genome)
1) Chorismate <=> 4-Hydroxybenzoate. 4-Hydroxybenzoate + Pyruvate <=> Chorismate (R01302, EC 4.1.3.40). Catalysed by chorismate lyase: MB84_13150.
2) 4-Hydroxybenzoate + all-trans-Polyprenyl diphosphate <=> 4-Hydroxy-3-polyprenylbenzoate. all-trans-Polyprenyl diphosphate + 4-Hydroxybenzoate <=> 4-Hydroxy-3-polyprenylbenzoate + Diphosphate (R05000, EC 2.5.1.39). Catalysed by 4-hydroxybenzoate polyprenyltransferase: MB84_24565.
3) 4-Hydroxy-3-polyprenylbenzoate <=> 2-Polyprenylphenol. 2-Polyprenylphenol + CO2 <=> 4-Hydroxy-3-polyprenylbenzoate (R04985, EC 4.1.1.98). Catalysed by 4-hydroxy-3-polyprenylbenzoate decarboxylase: MB84_10140; flavin prenyltransferase: MB84_02030.
4) 2-Polyprenylphenol <=> 2-Polyprenyl-6-hydroxyphenol. 2-Polyprenylphenol + NADPH + H+ + Oxygen <=> 2-Polyprenyl-6-hydroxyphenol + NADP+ + H2O (R08768, EC 1.14.13.240). Catalysed by 2-polyprenylphenol 6-hydroxylase: MB84_01950.
5) 2-Polyprenyl-6-hydroxyphenol <=> 2-Polyprenyl-6-methoxyphenol. 2-Polyprenyl-6-hydroxyphenol + S-Adenosyl-L-methionine <=> 2-Polyprenyl-6-methoxyphenol + S-Adenosyl-L-homocysteine (R08769, EC 2.1.1.222). Catalysed by 2-polyprenyl-6-hydroxyphenyl methylase / 3-demethylubiquinone-9 3-methyltransferase: MB84_12830.
6) 2-Polyprenyl-6-methoxyphenol <=> 2-Methoxy-6-all-trans-polyprenyl-1,4-benzoquinol. 2-Polyprenyl-6-methoxyphenol + Oxygen <=> 2-Methoxy-6-all-trans-polyprenyl-1,4-benzoquinol + H2O (R12658, EC 1.14.13.-). Catalysed by 2-octaprenyl-6-methoxyphenol hydroxylase: MB84_01155.
7) 2-Methoxy-6-all-trans-polyprenyl-1,4-benzoquinol <=> 5-Methoxy-2-methyl-3-(all-trans-polyprenyl)benzene-1,4-diol. S-Adenosyl-L-methionine + 2-Methoxy-6-all-trans-polyprenyl-1,4-benzoquinol <=> S-Adenosyl-L-homocysteine + 5-Methoxy-2-methyl-3-(all-trans-polyprenyl)benzene-1,4-diol (R09737, EC 2.1.1.201). Catalysed by demethylmenaquinone methyltransferase / 2-methoxy-6-polyprenyl-1,4-benzoquinol methylase: MB84_08780.
8) 5-Methoxy-2-methyl-3-(all-trans-polyprenyl)benzene-1,4-diol <=> 3-Demethylubiquinol. 5-Methoxy-2-methyl-3-(all-trans-polyprenyl)benzene-1,4-diol + Reduced acceptor + Oxygen <=> 3-Demethylubiquinol + Acceptor + H2O (R12067, EC 1.14.99.60). Catalysed by 3-demethoxyubiquinol 3-hydroxylase: MB84_01650.
9) 3-Demethylubiquinol <=> Ubiquinol. S-Adenosyl-L-methionine + 3-Demethylubiquinol <=> S-Adenosyl-L-homocysteine + Ubiquinol (R12657, EC 2.1.1.64). Catalysed by 2-polyprenyl-6-hydroxyphenyl methylase / 3-demethylubiquinone-9 3-methyltransferase: MB84_12830.

## Methylcitrate cycle (module M00982, complete in this genome)
1) Oxaloacetate + Propanoyl-CoA <=> 2-Methylcitrate. 2-Methylcitrate + CoA <=> Propanoyl-CoA + Oxaloacetate + H2O (R00931, EC 2.3.3.5). Catalysed by 2-methylcitrate synthase: MB84_20460.
2) 2-Methylcitrate <=> 2-Methyl-trans-aconitate. 2-Methylcitrate <=> 2-Methyl-trans-aconitate + H2O (R11263, EC 4.2.1.117). Catalysed by 2-methylcitrate dehydratase (2-methyl-trans-aconitate forming): MB84_20455.
3) 2-Methyl-trans-aconitate <=> (Z)-But-2-ene-1,2,3-tricarboxylate (R11264, EC 5.3.3.-). Catalysed by 2-methylaconitate isomerase: MB84_20450.
* Alternative to steps 2-3: 2-Methylcitrate <=> (Z)-But-2-ene-1,2,3-tricarboxylate. 2-Methylcitrate <=> (Z)-But-2-ene-1,2,3-tricarboxylate + H2O (R04424, EC 4.2.1.79). Catalysed by 2-methylcitrate dehydratase: MB84_20445.
4) (Z)-But-2-ene-1,2,3-tricarboxylate <=> (2S,3R)-3-Hydroxybutane-1,2,3-tricarboxylate. (2S,3R)-3-Hydroxybutane-1,2,3-tricarboxylate <=> (Z)-But-2-ene-1,2,3-tricarboxylate + H2O (R04425, EC 4.2.1.99). Catalysed by aconitate hydratase 2 / 2-methylisocitrate dehydratase: MB84_19885.
5) (2S,3R)-3-Hydroxybutane-1,2,3-tricarboxylate <=> Succinate. (2S,3R)-3-Hydroxybutane-1,2,3-tricarboxylate <=> Pyruvate + Succinate (R00409, EC 4.1.3.30). Catalysed by isocitrate/methylisocitrate lyase: MB84_15255; methylisocitrate lyase: MB84_20465.
6) Succinate <=> Fumarate. Reaction R02164 (MB84_13730, MB84_13735, MB84_13720, MB84_13725), as in step 8 of module M00009.
7) Fumarate <=> (S)-Malate. Reaction R01082 (MB84_09345, MB84_04365), as in step 9 of module M00009.
8) (S)-Malate <=> Oxaloacetate. Reaction R00342 (MB84_13710), as in step 10 of module M00009.

## Deoxyribonucleotide biosynthesis, ADP/GDP/CDP/UDP => dATP/dGTP/dCTP/dUTP (module M00053, complete in this genome)
1) ADP <=> dADP. dADP + Thioredoxin disulfide + H2O <=> Thioredoxin + ADP (R02017, EC 1.17.4.1). Catalysed by ribonucleoside-diphosphate reductase alpha chain: MB84_01420; ribonucleoside-diphosphate reductase beta chain: MB84_01410.
2) dADP <=> dATP. ATP + dADP <=> ADP + dATP (R01137, EC 2.7.4.6). Catalysed by nucleoside-diphosphate kinase: MB84_14145.
3) New starting compound: GDP <=> dGDP. dGDP + Thioredoxin disulfide + H2O <=> GDP + Thioredoxin (R02019, EC 1.17.4.1). Catalysed by ribonucleoside-diphosphate reductase alpha chain: MB84_01420; ribonucleoside-diphosphate reductase beta chain: MB84_01410.
4) dGDP <=> dGTP. ATP + dGDP <=> ADP + dGTP (R01857, EC 2.7.4.6). Catalysed by nucleoside-diphosphate kinase: MB84_14145.
5) New starting compound: CDP <=> dCDP. dCDP + Thioredoxin disulfide + H2O <=> Thioredoxin + CDP (R02024, EC 1.17.4.1). Catalysed by ribonucleoside-diphosphate reductase alpha chain: MB84_01420; ribonucleoside-diphosphate reductase beta chain: MB84_01410.
6) dCDP <=> dCTP. ATP + dCDP <=> ADP + dCTP (R02326, EC 2.7.4.6). Catalysed by nucleoside-diphosphate kinase: MB84_14145.
7) New starting compound: UDP <=> dUDP. dUDP + Thioredoxin disulfide + H2O <=> Thioredoxin + UDP (R02018, EC 1.17.4.1). Catalysed by ribonucleoside-diphosphate reductase alpha chain: MB84_01420; ribonucleoside-diphosphate reductase beta chain: MB84_01410.
8) dUDP <=> dUTP. ATP + dUDP <=> ADP + dUTP (R02331, EC 2.7.4.6). Catalysed by nucleoside-diphosphate kinase: MB84_14145.

## PreQ1 biosynthesis, GTP => 7-Aminomethyl-7-deazaguanine (module M00988, complete in this genome)
1) GTP <=> Formamidopyrimidine nucleoside triphosphate. Reaction R00428 (MB84_20400, MB84_20840), as in step 1 of module M00126.
2) Formamidopyrimidine nucleoside triphosphate <=> 2,5-Diaminopyrimidine nucleoside triphosphate. Reaction R05046 (MB84_20400, MB84_20840), as in step 2 of module M00126.
3) 2,5-Diaminopyrimidine nucleoside triphosphate <=> 2,5-Diamino-6-(5'-triphosphoryl-3',4'-trihydroxy-2'-oxopentyl)-amino-4-oxopyrimidine. Reaction R05048 (MB84_20400, MB84_20840), as in step 3 of module M00126.
4) 2,5-Diamino-6-(5'-triphosphoryl-3',4'-trihydroxy-2'-oxopentyl)-amino-4-oxopyrimidine <=> 7,8-Dihydroneopterin 3'-triphosphate. Reaction R04639 (MB84_20400, MB84_20840), as in step 4 of module M00126.
5) 7,8-Dihydroneopterin 3'-triphosphate <=> 6-Carboxy-5,6,7,8-tetrahydropterin. 7,8-Dihydroneopterin 3'-triphosphate + H2O <=> 6-Carboxy-5,6,7,8-tetrahydropterin + Acetaldehyde + Triphosphate (R09959, EC 4.1.2.50). Catalysed by 6-pyruvoyltetrahydropterin/6-carboxytetrahydropterin synthase: MB84_05280, MB84_06405.
6) 6-Carboxy-5,6,7,8-tetrahydropterin <=> 7-Carboxy-7-carbaguanine. 6-Carboxy-5,6,7,8-tetrahydropterin <=> 7-Carboxy-7-carbaguanine + Ammonia (R10002, EC 4.3.99.3). Catalysed by 7-carboxy-7-deazaguanine synthase: MB84_05275.
7) 7-Carboxy-7-carbaguanine <=> 7-Cyano-7-carbaguanine. 2 ATP + Ammonia + 7-Carboxy-7-carbaguanine <=> 2 AMP + 2 Diphosphate + 7-Cyano-7-carbaguanine (R09978, EC 6.3.4.20). Catalysed by 7-cyano-7-deazaguanine synthase: MB84_05270.
8) 7-Cyano-7-carbaguanine <=> 7-Aminomethyl-7-carbaguanine. 7-Aminomethyl-7-carbaguanine + 2 NADP+ <=> 7-Cyano-7-carbaguanine + 2 NADPH + 2 H+ (R07605, EC 1.7.1.13). Catalysed by 7-cyano-7-deazaguanine reductase: MB84_08725.

## Shikimate pathway, phosphoenolpyruvate + erythrose-4P => chorismate (module M00022, complete in this genome)
1) Phosphoenolpyruvate + D-Erythrose 4-phosphate <=> 2-Dehydro-3-deoxy-D-arabino-heptonate 7-phosphate. Phosphoenolpyruvate + D-Erythrose 4-phosphate + H2O <=> 2-Dehydro-3-deoxy-D-arabino-heptonate 7-phosphate + Orthophosphate (R01826, EC 2.5.1.54). Catalysed by 3-deoxy-7-phosphoheptulonate synthase: MB84_24505.
2) 2-Dehydro-3-deoxy-D-arabino-heptonate 7-phosphate <=> 3-Dehydroquinate. 2-Dehydro-3-deoxy-D-arabino-heptonate 7-phosphate <=> 3-Dehydroquinate + Orthophosphate (R03083, EC 4.2.3.4). Catalysed by 3-dehydroquinate synthase: MB84_02675.
3) 3-Dehydroquinate <=> 3-Dehydroshikimate. 3-Dehydroquinate <=> 3-Dehydroshikimate + H2O (R03084, EC 4.2.1.10). Catalysed by 3-dehydroquinate dehydratase II: MB84_01365, MB84_17755.
4) 3-Dehydroshikimate <=> Shikimate. Shikimate + NADP+ <=> 3-Dehydroshikimate + NADPH + H+ (R02413, EC 1.1.1.25). Catalysed by shikimate dehydrogenase: MB84_01325.
5) Shikimate <=> Shikimate 3-phosphate. ATP + Shikimate <=> ADP + Shikimate 3-phosphate (R02412, EC 2.7.1.71). Catalysed by shikimate kinase: MB84_02680.
6) Shikimate 3-phosphate <=> 5-O-(1-Carboxyvinyl)-3-phosphoshikimate. Phosphoenolpyruvate + Shikimate 3-phosphate <=> Orthophosphate + 5-O-(1-Carboxyvinyl)-3-phosphoshikimate (R03460, EC 2.5.1.19). Catalysed by 3-phosphoshikimate 1-carboxyvinyltransferase: MB84_10775.
7) 5-O-(1-Carboxyvinyl)-3-phosphoshikimate <=> Chorismate. 5-O-(1-Carboxyvinyl)-3-phosphoshikimate <=> Chorismate + Orthophosphate (R01714, EC 4.2.3.5). Catalysed by chorismate synthase: MB84_19310.

## NAD biosynthesis, aspartate => quinolinate => NAD (module M00115, complete in this genome)
1) L-Aspartate <=> Iminoaspartate. L-Aspartate + Oxygen <=> Iminoaspartate + Hydrogen peroxide (R00481, EC 1.4.3.16). Catalysed by L-aspartate oxidase: MB84_23995. Alternatively: L-Aspartate + NAD+ <=> Iminoaspartate + NADH + H+ (R07410, EC 1.4.1.21). Catalysed by aspartate dehydrogenase: MB84_10430. Alternatively: L-Aspartate + NADP+ <=> Iminoaspartate + NADPH + H+ (R07407, EC 1.4.1.21). Catalysed by aspartate dehydrogenase: MB84_10430.
2) Iminoaspartate <=> Quinolinate. Quinolinate + 2 H2O + Orthophosphate <=> Iminoaspartate + Glycerone phosphate (R04292, EC 2.5.1.72). Catalysed by quinolinate synthase: MB84_24005.
3) Quinolinate <=> Nicotinate D-ribonucleotide. Nicotinate D-ribonucleotide + Diphosphate + CO2 <=> Quinolinate + 5-Phospho-alpha-D-ribose 1-diphosphate (R03348, EC 2.4.2.19). Catalysed by nicotinate-nucleotide pyrophosphorylase (carboxylating): MB84_24000.
4) Nicotinate D-ribonucleotide <=> Deamino-NAD+. ATP + Nicotinate D-ribonucleotide <=> Diphosphate + Deamino-NAD+ (R03005, EC 2.7.7.18). Catalysed by nicotinate-nucleotide adenylyltransferase: MB84_23550.
5) Deamino-NAD+ <=> NAD+. ATP + Deamino-NAD+ + L-Glutamine + H2O <=> AMP + Diphosphate + NAD+ + L-Glutamate (R00257, EC 6.3.5.1). Catalysed by NAD+ synthase (glutamine-hydrolysing): MB84_11150.

## UDP-MurNAc biosynthesis, Fru-6P => UDP-MurNAc (module M00995, complete in this genome)
1) D-Fructose 6-phosphate <=> D-Glucosamine 6-phosphate. L-Glutamine + D-Fructose 6-phosphate <=> L-Glutamate + D-Glucosamine 6-phosphate (R00768, EC 2.6.1.16). Catalysed by glutamine---fructose-6-phosphate transaminase (isomerizing): MB84_06100, MB84_12520.
2) D-Glucosamine 6-phosphate <=> alpha-D-Glucosamine 1-phosphate. alpha-D-Glucosamine 1-phosphate <=> D-Glucosamine 6-phosphate (R02060, EC 5.4.2.10). Catalysed by phosphoglucosamine mutase: MB84_21255.
3) alpha-D-Glucosamine 1-phosphate <=> N-Acetyl-alpha-D-glucosamine 1-phosphate. Acetyl-CoA + alpha-D-Glucosamine 1-phosphate <=> CoA + N-Acetyl-alpha-D-glucosamine 1-phosphate (R05332, EC 2.3.1.157). Catalysed by bifunctional UDP-N-acetylglucosamine pyrophosphorylase / glucosamine-1-phosphate N-acetyltransferase: MB84_06095.
4) N-Acetyl-alpha-D-glucosamine 1-phosphate <=> UDP-N-acetyl-alpha-D-glucosamine. UTP + N-Acetyl-alpha-D-glucosamine 1-phosphate <=> Diphosphate + UDP-N-acetyl-alpha-D-glucosamine (R00416, EC 2.7.7.23). Catalysed by bifunctional UDP-N-acetylglucosamine pyrophosphorylase / glucosamine-1-phosphate N-acetyltransferase: MB84_06095.
5) UDP-N-acetyl-alpha-D-glucosamine <=> UDP-N-acetyl-3-(1-carboxyvinyl)-D-glucosamine. Phosphoenolpyruvate + UDP-N-acetyl-alpha-D-glucosamine <=> UDP-N-acetyl-3-(1-carboxyvinyl)-D-glucosamine + Orthophosphate (R00660, EC 2.5.1.7). Catalysed by UDP-N-acetylglucosamine 1-carboxyvinyltransferase: MB84_00400, MB84_02535.
6) UDP-N-acetyl-3-(1-carboxyvinyl)-D-glucosamine <=> UDP-N-acetylmuramate. UDP-N-acetylmuramate + NAD+ <=> UDP-N-acetyl-3-(1-carboxyvinyl)-D-glucosamine + NADH + H+ (R03191, EC 1.3.1.98). Catalysed by UDP-N-acetylmuramate dehydrogenase: MB84_24245. Alternatively: UDP-N-acetylmuramate + NADP+ <=> UDP-N-acetyl-3-(1-carboxyvinyl)-D-glucosamine + NADPH + H+ (R03192, EC 1.3.1.98). Catalysed by UDP-N-acetylmuramate dehydrogenase: MB84_24245.

## Tryptophan biosynthesis, chorismate => tryptophan (module M00023, complete in this genome)
1) Chorismate <=> Anthranilate. Chorismate + Ammonia <=> Anthranilate + Pyruvate + H2O (R00985, EC 4.1.3.27). Catalysed by anthranilate synthase component I: MB84_01825; anthranilate synthase component II: MB84_01875. Alternatively: Chorismate + L-Glutamine <=> Anthranilate + Pyruvate + L-Glutamate (R00986, EC 4.1.3.27). Catalysed by anthranilate synthase component I: MB84_01825; anthranilate synthase component II: MB84_01875.
2) Anthranilate <=> N-(5-Phospho-D-ribosyl)anthranilate. N-(5-Phospho-D-ribosyl)anthranilate + Diphosphate <=> Anthranilate + 5-Phospho-alpha-D-ribose 1-diphosphate (R01073, EC 2.4.2.18). Catalysed by anthranilate phosphoribosyltransferase: MB84_01880.
3) N-(5-Phospho-D-ribosyl)anthranilate <=> 1-(2-Carboxyphenylamino)-1-deoxy-D-ribulose 5-phosphate (R03509, EC 5.3.1.24). Catalysed by phosphoribosylanthranilate isomerase: MB84_13785.
4) 1-(2-Carboxyphenylamino)-1-deoxy-D-ribulose 5-phosphate <=> Indoleglycerol phosphate. 1-(2-Carboxyphenylamino)-1-deoxy-D-ribulose 5-phosphate <=> Indoleglycerol phosphate + CO2 + H2O (R03508, EC 4.1.1.48). Catalysed by indole-3-glycerol phosphate synthase: trpC (MB84_01885).
5) Indoleglycerol phosphate <=> L-Tryptophan. L-Serine + Indoleglycerol phosphate <=> L-Tryptophan + D-Glyceraldehyde 3-phosphate + H2O (R02722, EC 4.2.1.20). Catalysed by tryptophan synthase alpha chain: MB84_13800; tryptophan synthase beta chain: MB84_13790.

## Ornithine biosynthesis, glutamate => ornithine (module M00028, complete in this genome)
1) L-Glutamate <=> N-Acetyl-L-glutamate. Acetyl-CoA + L-Glutamate <=> CoA + N-Acetyl-L-glutamate (R00259, EC 2.3.1.1). Catalysed by glutamate N-acetyltransferase / amino-acid N-acetyltransferase: MB84_01555; amino-acid N-acetyltransferase: MB84_14860.
2) N-Acetyl-L-glutamate <=> N-Acetyl-L-glutamate 5-phosphate. ATP + N-Acetyl-L-glutamate <=> ADP + N-Acetyl-L-glutamate 5-phosphate (R02649, EC 2.7.2.8). Catalysed by acetylglutamate kinase: MB84_05660.
3) N-Acetyl-L-glutamate 5-phosphate <=> N-Acetyl-L-glutamate 5-semialdehyde. N-Acetyl-L-glutamate 5-semialdehyde + Orthophosphate + NADP+ <=> N-Acetyl-L-glutamate 5-phosphate + NADPH + H+ (R03443, EC 1.2.1.38). Catalysed by N-acetyl-gamma-glutamyl-phosphate reductase: MB84_08935, MB84_11515.
4) N-Acetyl-L-glutamate 5-semialdehyde <=> N-Acetylornithine. N-Acetylornithine + 2-Oxoglutarate <=> N-Acetyl-L-glutamate 5-semialdehyde + L-Glutamate (R02283, EC 2.6.1.11). Catalysed by acetylornithine/N-succinyldiaminopimelate aminotransferase: MB84_23930.
5) N-Acetylornithine <=> L-Ornithine. N-Acetylornithine + H2O <=> Acetate + L-Ornithine (R00669, EC 3.5.1.16). Catalysed by acetylornithine deacetylase: MB84_11245, MB84_18715. Alternatively: N-Acetylornithine + L-Glutamate <=> L-Ornithine + N-Acetyl-L-glutamate (R02282, EC 2.3.1.35). Catalysed by glutamate N-acetyltransferase / amino-acid N-acetyltransferase: MB84_01555.

## Glyoxylate cycle (module M00012, complete in this genome)
1) Acetyl-CoA + Oxaloacetate <=> Citrate. Reaction R00351 (MB84_13745, MB84_16350, MB84_20460), as in step 1 of module M00009.
2) Citrate <=> cis-Aconitate. Reaction R01325 (MB84_13700, MB84_19885), as in step 2 of module M00009.
3) cis-Aconitate <=> Isocitrate. Reaction R01900 (MB84_13700, MB84_19885), as in step 2 of module M00009.
4) Isocitrate <=> Glyoxylate. Isocitrate <=> Succinate + Glyoxylate (R00479, EC 4.1.3.1). Catalysed by isocitrate/methylisocitrate lyase: MB84_15255.
5) Acetyl-CoA + Glyoxylate <=> (S)-Malate. (S)-Malate + CoA <=> Acetyl-CoA + H2O + Glyoxylate (R00472, EC 2.3.3.9). Catalysed by malate synthase: MB84_04900, MB84_15270.
6) (S)-Malate <=> Oxaloacetate. Reaction R00342 (MB84_13710), as in step 10 of module M00009.

## Threonine biosynthesis, aspartate => homoserine => threonine (module M00018, complete in this genome)
1) L-Aspartate <=> 4-Phospho-L-aspartate. Reaction R00480 (MB84_13950), as in step 1 of module M00016.
2) 4-Phospho-L-aspartate <=> L-Aspartate 4-semialdehyde. Reaction R02291 (MB84_13770), as in step 2 of module M00016.
3) L-Aspartate 4-semialdehyde <=> L-Homoserine. L-Homoserine + NAD+ <=> L-Aspartate 4-semialdehyde + NADH + H+ (R01773, EC 1.1.1.3). Catalysed by homoserine dehydrogenase: MB84_15190. Alternatively: L-Homoserine + NADP+ <=> L-Aspartate 4-semialdehyde + NADPH + H+ (R01775, EC 1.1.1.3). Catalysed by homoserine dehydrogenase: MB84_15190.
4) L-Homoserine <=> O-Phospho-L-homoserine. ATP + L-Homoserine <=> ADP + O-Phospho-L-homoserine (R01771, EC 2.7.1.39). Catalysed by homoserine kinase type II: MB84_20910.
5) O-Phospho-L-homoserine <=> L-Threonine. O-Phospho-L-homoserine + H2O <=> L-Threonine + Orthophosphate (R01466, EC 4.2.3.1). Catalysed by threonine synthase: MB84_15195, MB84_25820, MB84_30935.

## Purine degradation, xanthine => urea (module M00546, complete in this genome)
1) Xanthine <=> Urate. Xanthine + NAD+ + H2O <=> Urate + NADH + H+ (R02103, EC 1.17.1.4). Catalysed by xanthine dehydrogenase small subunit: MB84_21650; xanthine dehydrogenase large subunit: MB84_21655.
2) Urate <=> 5-Hydroxyisourate. Urate + NADH + H+ + Oxygen <=> 5-Hydroxyisourate + NAD+ + H2O (R09514, EC 1.14.13.113). Catalysed by FAD-dependent urate hydroxylase: MB84_23090, MB84_29035.
